Glycine and Serine Metabolism in an organism or community that the file does not name
Subsystem of AA4 (Toepfer-Lab/C7-maize-syncom), a genome-scale metabolic model of an organism or community that the file does not name. It holds 15 reactions and 20 genes.
The model file names no subsystems; reactions are grouped by the subsystem or pathway that their identifiers have in BiGG, VMH, KEGG or MetaCyc, so a group may be only a fragment of its pathway.

1. 4-hydroxy-L-threonine aldolase (4HTHRA)
   4-Hydroxy-L-threonine ⇌ Glycolaldehyde + Glycine  (cytosol)
   Genes: WP_020884843.1

2. Glycine hydroxymethyltransferase, reversible (GHMT2r), EC 2.1.2.1
   L-Serine + 5,6,7,8-Tetrahydrofolate ⇌ Glycine + H2O + 5,10-Methylenetetrahydrofolate  (cytosol)
   Genes: WP_040018155.1

3. Glycine C-acetyltransferase (GLYAT), EC 2.3.1.29, 2.3.1.37
   Acetyl-CoA + Glycine ⇌ L-2-Amino-3-oxobutanoate + CoA  (cytosol)
   Genes: WP_020882676.1

4. (S)-alpha-hydroxyglutarate dehydrogenase (AHGDx), EC 1.1.1.272, 1.1.1.399
   (S)-2-Hydroxyglutarate + NAD+ ⇌ 2-Oxoglutarate + H+ + NADH  (cytosol)
   Genes: WP_014171529.1

5. D-serine dehydrogenase (DSERDHr)
   NADP+ + D-Serine ⇌ 2-Aminomalonate semialdehyde + H+ + NADPH  (cytosol)
   Genes: WP_020884259.1

6. L-serine dehydrogenase (LSERDHr), EC 1.1.1.276
   NADP+ + L-Serine ⇌ 2-Aminomalonate semialdehyde + H+ + NADPH  (cytosol)
   Genes: WP_020884259.1 or WP_047955719.1

7. Glycerate kinase (GLYCK2), EC 2.7.1.165, 2.7.1.31
   ATP + (R)-Glycerate → D-Glycerate 2-phosphate + ADP + H+  (cytosol)
   Genes: WP_079231653.1

8. Phosphoglycerate dehydrogenase (PGCD), EC 1.1.1.95
   3-Phospho-D-glycerate + NAD+ → 3-Phosphohydroxypyruvate + H+ + NADH  (cytosol)
   Genes: WP_014171529.1 or WP_025202817.1

9. Phosphoserine transaminase (PSERT), EC 2.6.1.52
   3-Phosphohydroxypyruvate + L-Glutamate → 2-Oxoglutarate + O-Phospho-L-serine  (cytosol)
   Genes: WP_025204554.1

10. Phosphoserine phosphatase (L-serine) (PSP_L), EC 3.1.3.3
   H2O + O-Phospho-L-serine → Phosphate + L-Serine  (cytosol)
   Genes: WP_014170545.1 or WP_014172059.1 or WP_020885272.1

11. L-serine deaminase (SERD_L), EC 4.3.1.15, 4.3.1.17, 4.3.1.19
   L-Serine → Ammonium + Pyruvate  (cytosol)
   Genes: WP_020883567.1 or WP_032680378.1 or WP_032680789.1 or (WP_032680378.1 and WP_032680789.1)

12. Phospho-L-serine phosphatase (periplasmic) (PSP_Lpp), EC 3.1.3.3
   H2O + O-Phospho-L-serine → Phosphate + L-Serine  (periplasm)
   Genes: WP_014168217.1 or WP_079231365.1

13. Sarcosine oxidase (SARCOX), EC 1.5.3.1
   H2O + O2 + Sarcosine → Formaldehyde + Glycine + Hydrogen peroxide  (cytosol)
   Genes: WP_079231170.1

14. D-serine deaminase (SERD_D), EC 4.3.1.18
   D-Serine → Ammonium + Pyruvate  (cytosol)
   Genes: WP_079231546.1

15. L-threonine dehydrogenase (THRD), EC 1.1.1.103
   NAD+ + L-Threonine → L-2-Amino-3-oxobutanoate + H+ + NADH  (cytosol)
   Genes: WP_020882675.1